One subsystem of KBase model GCF_000265425.1, a genome-scale metabolic model of Terriglobus roseus DSM 18391: 3 reactions and 7 genes.
The model file names no subsystems; reactions are grouped by the subsystem or pathway that their identifiers have in BiGG, VMH, KEGG or MetaCyc, so a group may be only a fragment of its pathway.

1. ATP:glycerol 3-phosphotransferase, EC 2.7.1.30
   ATP + Glycerol <=> ADP + H+ + Glycerol-3-phosphate  (cytosol)
   Genes: TERRO_RS00350

2. Glycerol:NAD+ oxidoreductase, EC 1.1.1.-, 1.1.1.1, 1.1.1.21
   NAD + Glycerol <=> NADH + H+ + D-Glyceraldehyde  (cytosol)
   Genes: TERRO_RS05245 and TERRO_RS14380 and TERRO_RS00020 and TERRO_RS03750 and TERRO_RS17140

3. D-Glyceraldehyde:NAD+ oxidoreductase, EC 1.2.1.3
   H2O + NAD + D-Glyceraldehyde => NADH + 2 H+ + Glycerate  (cytosol)
   Genes: TERRO_RS20090

Genes: TERRO_RS00350, TERRO_RS05245, TERRO_RS14380, TERRO_RS00020, TERRO_RS03750, TERRO_RS17140, TERRO_RS20090

Subsystem: Glycerolipid metabolism